Glycerophospholipid metabolism in Bacillus cereus VD115 (part 2 of 2)
Subsystem of AGORA2 Bacillus cereus VD115, a genome-scale metabolic model of Bacillus cereus VD115, version 2.01. It holds 203 reactions and 86 genes.

reaction | equation | compartment | EC | gene rule | PMID
ACOAAGPATI14: isotetradecanoyl-1-acylglycerol-3-phosphate O-acyltransferase | 1-isotetradecanoyl-sn-glycerol 3-phosphate (12-methyl-tridecanoyl, iso-C14) + fa1coa,Iso-C14:0 CoA Isotetradecanoyl-CoA -> CoA + H+ + 1,2-diisotetradecanoyl-sn-glycerol 3-phosphate (12-methyl-tridecanoyl, iso-C14) | cytosol | 2.3.1.51 | WP_000616569.1 or WP_000277795.1 or IIO_RS27270 or IIO_RS13880 | -
DASYNI14: isotetradecanoyl-phosphatidate cytidylyltransferase | CTP + H+ + 1,2-diisotetradecanoyl-sn-glycerol 3-phosphate (12-methyl-tridecanoyl, iso-C14) -> CDP-1,2-diisotetradecanoylglycerol (12-methyl-tridecanoyl, iso-C14) + Diphosphate | cytosol | 2.7.7.41 | WP_000813595.1 or IIO_RS06115 | -
PGSAI14: isotetradecanoyl-CDPdiacylglycerolsn-glycerol-3-phosphate 3-phosphatidyltransferase | CDP-1,2-diisotetradecanoylglycerol (12-methyl-tridecanoyl, iso-C14) + Glycerol 3-phosphate -> CMP + H+ + Phosphatidylglycerophosphate (12-methyltridecanoyl, iso-C14) | cytosol | 2.7.8.5 | IIO_RS06310 or WP_001052980.1 | -
PGPPI14: isotetradecanoyl-Phosphatidylglycerophosphate phosphohydrolase | H2O + Phosphatidylglycerophosphate (12-methyltridecanoyl, iso-C14) -> Phosphatidylglycerol (12-methyltridecanoyl, iso-C14) + phosphate | cytosol | 3.1.3.27 | WP_000665102.1 or (IIO_RS18645 or IIO_RS00690 or IIO_RS13535) | -
PSSAI14: isotetradecanoyl-CDPdiacylglycerol-serine O-phosphatidyltransferase | CDP-1,2-diisotetradecanoylglycerol (12-methyl-tridecanoyl, iso-C14) + L-serine -> CMP + H+ + Phosphatidylserine (12-methyl-tridecanoyl, iso-C14) | cytosol | 2.7.8.8 | IIO_RS17980 or WP_000483077.1 or IIO_RS24010 or WP_000285426.1 or WP_033667045.1 or IIO_RS29215 | -
PSDI14: isotetradecanoyl-phosphatidylserine decarboxylase | H+ + Phosphatidylserine (12-methyl-tridecanoyl, iso-C14) -> CO2 + Phosphatidylethanolamine (12-methyl-tridecanoyl, iso-C14) | cytosol | 4.1.1.65 | WP_001254986.1 or IIO_RS03180 | -
G3PATI15: isopentadecanoyl-glycerol-3-phosphate O-acyltransferase | Glycerol 3-phosphate + H+ + fa3coa,Iso-C15:0 CoA Isopentadecanoyl-CoA -> 1-isopentadecanoyl-sn-glycerol 3-phosphate (13-methyl-tetradecanoyl, iso-C15) + CoA | cytosol | 2.3.1.15 | (WP_000258972.1 or WP_000581915.1) or (IIO_RS05960 and IIO_RS07335) | -
ACOAAGPATI15: isopentadecanoyl-1-acylglycerol-3-phosphate O-acyltransferase | 1-isopentadecanoyl-sn-glycerol 3-phosphate (13-methyl-tetradecanoyl, iso-C15) + fa3coa,Iso-C15:0 CoA Isopentadecanoyl-CoA -> CoA + H+ + 1,2-diisopentadecanoyl-sn-glycerol 3-phosphate (13-methyl-tetradecanoyl, iso-C15) | cytosol | 2.3.1.51 | IIO_RS13880 or IIO_RS27270 or WP_000277795.1 or WP_000616569.1 | -
DASYNI15: isopentadecanoyl-phosphatidate cytidylyltransferase | CTP + H+ + 1,2-diisopentadecanoyl-sn-glycerol 3-phosphate (13-methyl-tetradecanoyl, iso-C15) -> CDP-1,2-diisopentadecanoylglycerol (13-methyl-tetradecanoyl, iso-C15) + Diphosphate | cytosol | 2.7.7.41 | WP_000813595.1 or IIO_RS06115 | -
PGSAI15: isopentadecanoyl-CDPdiacylglycerolsn-glycerol-3-phosphate 3-phosphatidyltransferase | CDP-1,2-diisopentadecanoylglycerol (13-methyl-tetradecanoyl, iso-C15) + Glycerol 3-phosphate -> CMP + H+ + Phosphatidylglycerophosphate (13-methyltetradecanoyl, iso-C15) | cytosol | 2.7.8.5 | IIO_RS06310 or WP_001052980.1 | -
PGPPI15: isopentadecanoyl-Phosphatidylglycerophosphate phosphohydrolase | H2O + Phosphatidylglycerophosphate (13-methyltetradecanoyl, iso-C15) -> Phosphatidylglycerol (13-methyltetradecanoyl, iso-C15) + phosphate | cytosol | 3.1.3.27 | WP_000665102.1 or (IIO_RS18645 or IIO_RS13535 or IIO_RS00690) | -
PSSAI15: isopentadecanoyl-CDPdiacylglycerol-serine O-phosphatidyltransferase | CDP-1,2-diisopentadecanoylglycerol (13-methyl-tetradecanoyl, iso-C15) + L-serine -> CMP + H+ + Phosphatidylserine (13-methyl-tetradecanoyl, iso-C15) | cytosol | 2.7.8.8 | IIO_RS29215 or WP_033667045.1 or WP_000285426.1 or IIO_RS24010 or WP_000483077.1 or IIO_RS17980 | -
PSDI15: isopentadecanoyl-phosphatidylserine decarboxylase | H+ + Phosphatidylserine (13-methyl-tetradecanoyl, iso-C15) -> CO2 + Phosphatidylethanolamine (13-methyl-tetradecanoyl, iso-C15) | cytosol | 4.1.1.65 | WP_001254986.1 or IIO_RS03180 | -
G3PATI16: isohexadecanoyl-glycerol-3-phosphate O-acyltransferase | Glycerol 3-phosphate + H+ + fa6coa,Iso-C16:0 CoA Isohexadecanoyl-CoA -> 1-isohexadecanoyl-sn-glycerol 3-phosphate (14-methyl-pentadecanoyl, iso-C16) + CoA | cytosol | 2.3.1.15 | (WP_000581915.1 or WP_000258972.1) or (IIO_RS05960 and IIO_RS07335) | -
ACOAAGPATI16: isohexadecanoyl-1-acylglycerol-3-phosphate O-acyltransferase | 1-isohexadecanoyl-sn-glycerol 3-phosphate (14-methyl-pentadecanoyl, iso-C16) + fa6coa,Iso-C16:0 CoA Isohexadecanoyl-CoA -> CoA + H+ + 1,2-diisohexadecanoyl-sn-glycerol 3-phosphate (14-methyl-pentadecanoyl, iso-C16) | cytosol | 2.3.1.51 | WP_000277795.1 or WP_000616569.1 or IIO_RS13880 or IIO_RS27270 | -
DASYNI16: isohexadecanoyl-phosphatidate cytidylyltransferase | CTP + H+ + 1,2-diisohexadecanoyl-sn-glycerol 3-phosphate (14-methyl-pentadecanoyl, iso-C16) -> CDP-1,2-diisohexadecanoylglycerol (14-methyl-pentadecanoyl, iso-C16) + Diphosphate | cytosol | 2.7.7.41 | WP_000813595.1 or IIO_RS06115 | -
PGSAI16: isohexadecanoyl-CDPdiacylglycerolsn-glycerol-3-phosphate 3-phosphatidyltransferase | CDP-1,2-diisohexadecanoylglycerol (14-methyl-pentadecanoyl, iso-C16) + Glycerol 3-phosphate -> CMP + H+ + Phosphatidylglycerophosphate (14-methylpentadecanoyl, iso-C16) | cytosol | 2.7.8.5 | WP_001052980.1 or IIO_RS06310 | -
PGPPI16: isohexadecanoyl-Phosphatidylglycerophosphate phosphohydrolase | H2O + Phosphatidylglycerophosphate (14-methylpentadecanoyl, iso-C16) -> Phosphatidylglycerol (14-methylpentadecanoyl, iso-C16) + phosphate | cytosol | 3.1.3.27 | WP_000665102.1 or (IIO_RS18645 or IIO_RS13535 or IIO_RS00690) | -
PSSAI16: isohexadecanoyl-CDPdiacylglycerol-serine O-phosphatidyltransferase | CDP-1,2-diisohexadecanoylglycerol (14-methyl-pentadecanoyl, iso-C16) + L-serine -> CMP + H+ + Phosphatidylserine (14-methyl-pentadecanoyl, iso-C16) | cytosol | 2.7.8.8 | WP_033667045.1 or WP_000285426.1 or IIO_RS29215 or WP_000483077.1 or IIO_RS17980 or IIO_RS24010 | -
PSDI16: isohexadecanoyl-phosphatidylserine decarboxylase | H+ + Phosphatidylserine (14-methyl-pentadecanoyl, iso-C16) -> CO2 + Phosphatidylethanolamine (14-methyl-pentadecanoyl, iso-C16) | cytosol | 4.1.1.65 | IIO_RS03180 or WP_001254986.1 | -
G3PATI17: isoheptadecanoyl-glycerol-3-phosphate O-acyltransferase | Glycerol 3-phosphate + fa11coa, Iso-C17:0 CoA Isoheptadecanoyl-CoA -> 1-isoheptadecanoyl-sn-glycerol 3-phosphate (15-methyl-hexadecanoyl, iso-C17) + CoA | cytosol | 2.3.1.15 | (WP_000581915.1 or WP_000258972.1) or (IIO_RS05960 and IIO_RS07335) | -
ACOAAGPATI17: isoheptadecanoyl-1-acylglycerol-3-phosphate O-acyltransferase | 1-isoheptadecanoyl-sn-glycerol 3-phosphate (15-methyl-hexadecanoyl, iso-C17) + fa11coa, Iso-C17:0 CoA Isoheptadecanoyl-CoA -> CoA + 1,2-diisoheptadecanoyl-sn-glycerol 3-phosphate (15-methyl-hexadecanoyl, iso-C17) | cytosol | 2.3.1.51 | WP_000277795.1 or WP_000616569.1 or IIO_RS13880 or IIO_RS27270 | -
DASYNI17: isoheptadecanoyl-phosphatidate cytidylyltransferase | CTP + H+ + 1,2-diisoheptadecanoyl-sn-glycerol 3-phosphate (15-methyl-hexadecanoyl, iso-C17) -> CDP-1,2-diisoheptadecanoylglycerol (15-methyl-hexadecanoyl, iso-C17) + Diphosphate | cytosol | 2.7.7.41 | WP_000813595.1 or IIO_RS06115 | -
PGSAI17: isoheptadecanoyl-CDPdiacylglycerolsn-glycerol-3-phosphate 3-phosphatidyltransferase | CDP-1,2-diisoheptadecanoylglycerol (15-methyl-hexadecanoyl, iso-C17) + Glycerol 3-phosphate -> CMP + H+ + Phosphatidylglycerophosphate (15-methyl-hexadecanoyl, iso-C17) | cytosol | 2.7.8.5 | IIO_RS06310 or WP_001052980.1 | -
PGPPI17: isoheptadecanoyl-Phosphatidylglycerophosphate phosphohydrolase | H2O + Phosphatidylglycerophosphate (15-methyl-hexadecanoyl, iso-C17) -> Phosphatidylglycerol (15-methyl-hexadecanoyl, iso-C17) + phosphate | cytosol | 3.1.3.27 | WP_000665102.1 or (IIO_RS13535 or IIO_RS00690 or IIO_RS18645) | -
PSSAI17: isoheptadecanoyl-CDPdiacylglycerol-serine O-phosphatidyltransferase | CDP-1,2-diisoheptadecanoylglycerol (15-methyl-hexadecanoyl, iso-C17) + L-serine -> CMP + H+ + Phosphatidylserine (15-methyl-hexadecanoyl, iso-C17) | cytosol | 2.7.8.8 | IIO_RS29215 or WP_000285426.1 or WP_033667045.1 or IIO_RS24010 or IIO_RS17980 or WP_000483077.1 | -
PSDI17: isoheptadecanoyl-phosphatidylserine decarboxylase | H+ + Phosphatidylserine (15-methyl-hexadecanoyl, iso-C17) -> CO2 + Phosphatidylethanolamine (15-methyl-hexadecanoyl, iso-C17) | cytosol | 4.1.1.65 | IIO_RS03180 or WP_001254986.1 | -
PAI17P: isoheptadecanoyl-phosphatidic acid phosphatase | H2O + 1,2-diisoheptadecanoyl-sn-glycerol 3-phosphate (15-methyl-hexadecanoyl, iso-C17) -> 1,2-Diisoheptadecanoyl-sn-glycerol + phosphate | cytosol | 3.1.3.4 | - | -
IHDGK: isoheptadecanoyl-Diacylglycerol kinase | 1,2-Diisoheptadecanoyl-sn-glycerol + ATP -> ADP + H+ + 1,2-diisoheptadecanoyl-sn-glycerol 3-phosphate (15-methyl-hexadecanoyl, iso-C17) | cytosol | 2.7.1.107 | WP_000085760.1 or WP_000977668.1 or WP_000715511.1 or IIO_RS03360 | -
G3PCT: glycerol-3-phosphate cytidylyltransferase | CTP + Glycerol 3-phosphate + H+ -> CDPglycerol + Diphosphate | cytosol | 2.7.7.39 | - | -
G3PD1: Glycerol-3-Phosphate Dehydrogenase (NAD) | Glycerol 3-phosphate + NAD+ <-> Dihydroxyacetone phosphate + H+ + NADH | cytosol | 1.1.1.94 | IIO_RS17545 or IIO_RS17545 | -
ALKP: Alkaline Phosphatase | Dihydroxyacetone phosphate + H2O -> glycerone + phosphate | cytosol | 3.1.3.1 | WP_000977074.1 or WP_000085636.1 or WP_000435007.1 or IIO_RS03140 or WP_000418947.1 or IIO_RS09925 or WP_000434868.1 or WP_000455365.1 or WP_000714900.1 | -
DHAK: dihydroxyacetone kinase | ATP + glycerone -> ADP + Dihydroxyacetone phosphate + H+ | cytosol | 2.7.1.29 | WP_001164929.1 or IIO_RS21600 | -
GPOAT: Acyl-CoA:glycerone-phosphate O-acyltransferase | Acyl coenzyme A + Dihydroxyacetone phosphate <-> 1-acylglycerone 3-phosphate(2-) + CoA + H+ | cytosol | - | IIO_RS20840 or WP_001121530.1 | -
G3PD2: glycerol-3-phosphate dehydrogenase (NADP) | Glycerol 3-phosphate + NADP+ -> Dihydroxyacetone phosphate + H+ + NADPH | cytosol | 1.1.1.94 | IIO_RS17545 or IIO_RS17545 | -
G3PD5: glycerol-3-phosphate dehydrogenase (ubiquinone-8) | Glycerol 3-phosphate + Ubiquinone-8 -> Dihydroxyacetone phosphate + Ubiquinol-8 | cytosol | 1.1.99.5 | WP_000672823.1 | -
G3PD6: glycerol-3-phosphate dehydrogenase (menaquinone-8) | Glycerol 3-phosphate + Menaquinone 8 -> Dihydroxyacetone phosphate + Menaquinol 8 | cytosol | 1.1.99.5 | IIO_RS19850 | -
G3PD7: glycerol-3-phosphate dehydrogenase (demethylmenaquinone-8) | 2-Demethylmenaquinone 8 + Glycerol 3-phosphate -> 2-Demethylmenaquinol 8 + Dihydroxyacetone phosphate | cytosol | 1.1.99.5 | IIO_RS19850 | -
G3PD8i: glycerol 3 phosphate dehydrogenase FAD irreversible | FAD + Glycerol 3-phosphate -> Dihydroxyacetone phosphate + FADH2 | cytosol | - | IIO_RS19850 or WP_000672823.1 | -
PSSA140: Phosphatidylserine syntase (n-C14:0) | CDP-1,2-ditetradecanoylglycerol + L-serine -> CMP + H+ + phosphatidylserine (ditetradecanoyl, n-C14:0) | cytosol | 2.7.8.8 | IIO_RS24010 or IIO_RS17980 or WP_000483077.1 or IIO_RS29215 or WP_000285426.1 or WP_033667045.1 | -
PSD140: Phosphatidylserine decarboxylase (n-C14:0) | H+ + phosphatidylserine (ditetradecanoyl, n-C14:0) -> CO2 + phosphatidylethanolamine (ditetradecanoyl, n-C14:0) | cytosol | 4.1.1.65 | IIO_RS03180 or WP_001254986.1 | -
AIPDUDPMG: anteisopentadecanoyl-UDP-glucosyltransferase (monoglucosyl) | 1,2-Dianteisopentadecanoyl-sn-glycerol + UDPglucose <-> H+ + Monoglucosyl-1,2 dianteisopentadecanoylglycerol + UDP | cytosol | - | IIO_RS25625 | -
AIPDUDPG: anteisopentadecanoyl-UDP-glucosyltransferase (diglucosyl) | Monoglucosyl-1,2 dianteisopentadecanoylglycerol + UDPglucose <-> Diglucosyl-1,2 dianteisopentadecanoylglycerol + H+ + UDP | cytosol | - | IIO_RS25625 | -
APAT: apolipoprotein N acyl transferase | Acetyl-CoA + H2O + 2,3,4,5-Tetrahydrodipicolinate <-> N Acetyl L 2 amino 6 oxopimelate + CoA | cytosol | 2.3.1.- | 1053230.3.981.peg | -
CHCOAL: 6-carboxyhexanoate-CoA ligase | ATP + CoA + Pimelate -> AMP + Pimeloyl-CoA + Diphosphate | cytosol | 6.2.1.14 | - | -
CTPF6PT: CTP:D-fructose-6-phosphate 1-phosphotransferase | CTP + D-Fructose 6-phosphate <-> CDP + D-Fructose 1,6-bisphosphate + H+ | cytosol | - | WP_000148220.1 or IIO_RS20305 or IIO_RS20300 | -
DABGGAH: 1,2-Diacyl-3-beta-D-galactosyl-sn-glycerol acylhydrolase | D-Galactosyldiacylglycerol + 2 H2O <-> Galactosylglycerol + 2 R total + 2 H+ | cytosol | - | IIO_RS12010 | -
DAGK120: diacylglycerol kinase (n-C12:0) | 1,2-Diacyl-sn-glycerol (didodecanoyl, n-C12:0) + ATP -> ADP + H+ + 1,2-didodecanoyl-sn-glycerol 3-phosphate | cytosol | 2.7.1.107 | WP_000715511.1 or IIO_RS03360 or WP_000085760.1 or WP_000977668.1 | -
DAGK140: diacylglycerol kinase (n-C14:0) | 1,2-Diacyl-sn-glycerol (ditetradecanoyl, n-C14:0) + ATP -> ADP + H+ + 1,2-ditetradecanoyl-sn-glycerol 3-phosphate | cytosol | 2.7.1.107 | WP_000085760.1 or WP_000977668.1 or WP_000715511.1 or IIO_RS03360 | -
DAGK141: diacylglycerol kinase (n-C14:1) | 1,2-Diacyl-sn-glycerol (ditetradec-7-enoyl, n-C14:1) + ATP -> ADP + H+ + 1,2-ditetradec-7-enoyl-sn-glycerol 3-phosphate | cytosol | 2.7.1.107 | IIO_RS03360 or WP_000715511.1 or WP_000977668.1 or WP_000085760.1 | -
DAGK160: diacylglycerol kinase (n-C16:0) | 1,2-Diacyl-sn-glycerol (dihexadecanoyl, n-C16:0) + ATP -> ADP + H+ + 1,2-dihexadecanoyl-sn-glycerol 3-phosphate | cytosol | 2.7.1.107 | WP_000715511.1 or IIO_RS03360 or WP_000085760.1 or WP_000977668.1 | -
DAGK161: diacylglycerol kinase (n-C16:1) | 1,2-Diacyl-sn-glycerol (dihexadec-9-enoyl, n-C16:1) + ATP -> ADP + H+ + 1,2-dihexadec-9-enoyl-sn-glycerol 3-phosphate | cytosol | 2.7.1.107 | WP_000085760.1 or WP_000977668.1 or WP_000715511.1 or IIO_RS03360 | -
DAGK181: diacylglycerol kinase (n-C18:1) | 1,2-Diacyl-sn-glycerol (dioctadec-11-enoyl, n-C18:1) + ATP -> ADP + H+ + 1,2-dioctadec-11-enoyl-sn-glycerol 3-phosphate | cytosol | 2.7.1.107 | WP_000085760.1 or WP_000977668.1 or WP_000715511.1 or IIO_RS03360 | -
EPCTX: Ethanolamine-Phosphate Cytidylyltransferase | (2-Aminoethyl)phosphonate + CTP + H+ -> CMP-2-aminoethylphosphonate + Diphosphate | cytosol | 2.7.7.14 | IIO_RS03210 | -
GPDDA1: Glycerophosphodiester Phosphodiesterase (Glycerophosphocholine) | sn-Glycero-3-phosphocholine + H2O -> Choline + Glycerol 3-phosphate + H+ | cytosol | 3.1.4.2, 3.1.4.46 | (WP_000724031.1 or WP_001226365.1 or IIO_RS20995 or IIO_RS30105 or IIO_RS04035 or WP_001164745.1) or (IIO_RS07845 or IIO_RS11550) | -
CHOLDH: Choline dehydrogenase (NADP) | Choline + NADP+ <-> betaine aldehyde + H+ + NADPH | cytosol | - | IIO_RS03025 or IIO_RS11635 or WP_000546067.1 or IIO_RS13760 or WP_000644528.1 or WP_001158485.1 or WP_000645277.1 | -
HMR_0634: Phosphatidylcholine:Sterol O-Acyltransferase | cholesterol + Phosphatidylcholine -> lysophosphatidylcholine + cholesterol ester | cytosol | 2.3.1.43 | IIO_RS04275 or WP_001077302.1 | -
LPCHOL23AM: Lysolecithin 2,3-acylmutase | 2-Acyl-Sn-Glycero-3-Phosphocholine <-> lysophosphatidylcholine | cytosol | - | IIO_RS27465 or WP_000521472.1 | -
HMR_7606: Lysoplasmalogen Ethanolamine Phosphohydrolase | 1-(1-Alkenyl)-Sn-Glycero-3-Phosphoethanolamine + H2O -> 1-(1-Alkenyl)-Sn-Glycerol + O-phosphonatoethanaminium(1-) + H+ | cytosol | 3.1.4.38 | WP_000837525.1 | -
PETHCT: Phosphoethanolamine Cytidyltransferase | CTP + O-phosphonatoethanaminium(1-) + H+ -> CDP-ethanolamine(1-) + Diphosphate | cytosol | 2.7.7.14 | IIO_RS03210 | -
AGLPET: Alkyl Acylglycerol Phosphoethanolamine Transferase | 1-alkyl 2-acylglycerol + CDP-ethanolamine(1-) + H+ -> 1-alkyl 2-acylglycerol 3-phosphoethanolamine + CMP + H2O | cytosol | - | IIO_RS05645 or WP_000893065.1 | -
IAPDGK: anteisopentadecanoyl-Diacylglycerol kinase | 1,2-Dianteisopentadecanoyl-sn-glycerol + ATP -> ADP + H+ + 1,2-dianteisopentadecanoyl-sn-glycerol 3-phosphate (12-methyl-tetradecanoyl, anteiso-C15) | cytosol | 2.7.1.107 | WP_000715511.1 or IIO_RS03360 or WP_000085760.1 or WP_000977668.1 | -
IHXDGK: isohexadecanoyl-Diacylglycerol kinase | 1,2-Diisohexadecanoyl-sn-glycerol + ATP -> ADP + H+ + 1,2-diisohexadecanoyl-sn-glycerol 3-phosphate (14-methyl-pentadecanoyl, iso-C16) | cytosol | 2.7.1.107 | WP_000085760.1 or WP_000977668.1 or WP_000715511.1 or IIO_RS03360 | -
IPDGK: isopentadecanoyl-Diacylglycerol kinase | 1,2-Diisopentadecanoyl-sn-glycerol + ATP -> ADP + H+ + 1,2-diisopentadecanoyl-sn-glycerol 3-phosphate (13-methyl-tetradecanoyl, iso-C15) | cytosol | 2.7.1.107 | WP_000085760.1 or WP_000977668.1 or WP_000715511.1 or IIO_RS03360 | -
ITDGK: isotetradecanoyl-Diacylglycerol kinase | 1,2-Diisotetradecanoyl-sn-glycerol + ATP -> ADP + H+ + 1,2-diisotetradecanoyl-sn-glycerol 3-phosphate (12-methyl-tridecanoyl, iso-C14) | cytosol | 2.7.1.107 | WP_000977668.1 or WP_000085760.1 or IIO_RS03360 or WP_000715511.1 | -
LPLIPAL1E120: Lysophospholipase L1 (2-acylglycerophosphoethanolamine, n-C12:0) | 1-Acyl-sn-glycero-3-phosphoethanolamine (n-C12:0) + H2O -> laurate + sn-Glycero-3-phosphoethanolamine + H+ | cytosol | 3.1.1.5 | IIO_RS00700 or IIO_RS16155 | -
GPDDA2: Glycerophosphodiester phosphodiesterase (Glycerophosphoethanolamine) | sn-Glycero-3-phosphoethanolamine + H2O -> Ethanolamine + Glycerol 3-phosphate + H+ | cytosol | 3.1.4.46 | (WP_001164745.1 or IIO_RS04035 or IIO_RS30105 or IIO_RS20995 or WP_001226365.1 or WP_000724031.1) or (IIO_RS07845 or IIO_RS11550) | -
LPLIPAL1E140: Lysophospholipase L1 (2-acylglycerophosphoethanolamine, n-C14:0) | 1-Acyl-sn-glycero-3-phosphoethanolamine (n-C14:0) + H2O -> sn-Glycero-3-phosphoethanolamine + H+ + tetradecanoate (n-C14:0) | cytosol | 3.1.1.5 | IIO_RS16155 or IIO_RS00700 | -
LPLIPAL1E141: Lysophospholipase L1 (2-acylglycerophosphoethanolamine, n-C14:1) | 1-Acyl-sn-glycero-3-phosphoethanolamine (n-C14:1) + H2O -> sn-Glycero-3-phosphoethanolamine + H+ + tetradecenoate (n-C14:1) | cytosol | 3.1.1.5 | IIO_RS00700 or IIO_RS16155 | -
LPLIPAL1E160: Lysophospholipase L1 (2-acylglycerophosphoethanolamine, n-C16:0) | 1-Acyl-sn-glycero-3-phosphoethanolamine (n-C16:0) + H2O -> sn-Glycero-3-phosphoethanolamine + H+ + Hexadecanoate (n-C16:0) | cytosol | 3.1.1.5 | IIO_RS00700 or IIO_RS16155 | -
LPLIPAL1E161: Lysophospholipase L1 (2-acylglycerophosphoethanolamine, n-C16:1) | 1-Acyl-sn-glycero-3-phosphoethanolamine (n-C16:1) + H2O -> sn-Glycero-3-phosphoethanolamine + H+ + Hexadecenoate (n-C16:1) | cytosol | 3.1.1.5 | IIO_RS16155 or IIO_RS00700 | -
LPLIPAL1E180: Lysophospholipase L1 (2-acylglycerophosphoethanolamine, n-C18:0) | 1-Acyl-sn-glycero-3-phosphoethanolamine (n-C18:0) + H2O -> sn-Glycero-3-phosphoethanolamine + H+ + octadecanoate (n-C18:0) | cytosol | 3.1.1.5 | IIO_RS00700 or IIO_RS16155 | -
LPLIPAL1E181: Lysophospholipase L1 (2-acylglycerophosphoethanolamine, n-C18:1) | 1-Acyl-sn-glycero-3-phosphoethanolamine (n-C18:1) + H2O -> sn-Glycero-3-phosphoethanolamine + H+ + octadecenoate (n-C18:1) | cytosol | 3.1.1.5 | IIO_RS00700 or IIO_RS16155 | -
LPLIPAL1G120: Lysophospholipase L1 (2-acylglycerophosphoglycerol, n-C12:0) | 1-Acyl-sn-glycero-3-phosphoglycerol (n-C12:0) + H2O -> laurate + Glycerophosphoglycerol + H+ | cytosol | 3.1.1.5 | IIO_RS16155 or IIO_RS00700 | -
GPDDA4: Glycerophosphodiester phosphodiesterase (Glycerophosphoglycerol) | Glycerophosphoglycerol + H2O -> Glycerol 3-phosphate + Glycerol + H+ | cytosol | 3.1.4.46 | (WP_001226365.1 or WP_000724031.1 or IIO_RS20995 or IIO_RS30105 or WP_001164745.1 or IIO_RS04035) or (IIO_RS07845 or IIO_RS11550) | -
LPLIPAL1G140: Lysophospholipase L1 (2-acylglycerophosphoglycerol, n-C14:0) | 1-Acyl-sn-glycero-3-phosphoglycerol (n-C14:0) + H2O -> Glycerophosphoglycerol + H+ + tetradecanoate (n-C14:0) | cytosol | 3.1.1.5 | IIO_RS16155 or IIO_RS00700 | -
LPLIPAL1G141: Lysophospholipase L1 (2-acylglycerophosphoglycerol, n-C14:1) | 1-Acyl-sn-glycero-3-phosphoglycerol (n-C14:1) + H2O -> Glycerophosphoglycerol + H+ + tetradecenoate (n-C14:1) | cytosol | 3.1.1.5 | IIO_RS00700 or IIO_RS16155 | -
LPLIPAL1G160: Lysophospholipase L1 (2-acylglycerophosphoglycerol, n-C16:0) | 1-Acyl-sn-glycero-3-phosphoglycerol (n-C16:0) + H2O -> Glycerophosphoglycerol + H+ + Hexadecanoate (n-C16:0) | cytosol | 3.1.1.5 | IIO_RS16155 or IIO_RS00700 | -
LPLIPAL1G161: Lysophospholipase L1 (2-acylglycerophosphoglycerol, n-C16:1) | 1-Acyl-sn-glycero-3-phosphoglycerol (n-C16:1) + H2O -> Glycerophosphoglycerol + H+ + Hexadecenoate (n-C16:1) | cytosol | 3.1.1.5 | IIO_RS16155 or IIO_RS00700 | -
LPLIPAL1G180: Lysophospholipase L1 (2-acylglycerophosphoglycerol, n-C18:0) | 1-Acyl-sn-glycero-3-phosphoglycerol (n-C18:0) + H2O -> Glycerophosphoglycerol + H+ + octadecanoate (n-C18:0) | cytosol | 3.1.1.5 | IIO_RS16155 or IIO_RS00700 | -
LPLIPAL1G181: Lysophospholipase L1 (2-acylglycerophosphoglycerol, n-C18:1) | 1-Acyl-sn-glycero-3-phosphoglycerol (n-C18:1) + H2O -> Glycerophosphoglycerol + H+ + octadecenoate (n-C18:1) | cytosol | 3.1.1.5 | IIO_RS00700 or IIO_RS16155 | -
LPLIPAL2A120: Lysophospholipase L2 (2-acylglycerophosphotidate, n-C12:0) | 2-dodecanoyl-sn-glycerol 3-phosphate + H2O -> laurate + Glycerol 3-phosphate + 2 H+ | cytosol | 3.1.1.5 | IIO_RS16155 or IIO_RS00700 | -
LPLIPAL2A140: Lysophospholipase L2 (2-acylglycerophosphotidate, n-C14:0) | 2-tetradecanoyl-sn-glycerol 3-phosphate + H2O -> Glycerol 3-phosphate + 2 H+ + tetradecanoate (n-C14:0) | cytosol | 3.1.1.5 | IIO_RS16155 or IIO_RS00700 | -
LPLIPAL2A141: Lysophospholipase L2 (2-acylglycerophosphotidate, n-C14:1) | 2-tetradec-7-enoyl-sn-glycerol 3-phosphate + H2O -> Glycerol 3-phosphate + 2 H+ + tetradecenoate (n-C14:1) | cytosol | 3.1.1.5 | IIO_RS00700 or IIO_RS16155 | -
LPLIPAL2A160: Lysophospholipase L2 (2-acylglycerophosphotidate, n-C16:0) | 2-hexadecanoyl-sn-glycerol 3-phosphate + H2O -> Glycerol 3-phosphate + 2 H+ + Hexadecanoate (n-C16:0) | cytosol | 3.1.1.5 | IIO_RS16155 or IIO_RS00700 | -
LPLIPAL2A161: Lysophospholipase L2 (2-acylglycerophosphotidate, n-C16:1) | 2-hexadec-9-enoyl-sn-glycerol 3-phosphate + H2O -> Glycerol 3-phosphate + 2 H+ + Hexadecenoate (n-C16:1) | cytosol | 3.1.1.5 | IIO_RS00700 or IIO_RS16155 | -
LPLIPAL2A180: Lysophospholipase L2 (2-acylglycerophosphotidate, n-C18:0) | 2-octadecanoyl-sn-glycerol 3-phosphate + H2O -> Glycerol 3-phosphate + 2 H+ + octadecanoate (n-C18:0) | cytosol | 3.1.1.5 | IIO_RS00700 or IIO_RS16155 | -
LPLIPAL2A181: Lysophospholipase L2 (2-acylglycerophosphotidate, n-C18:1) | 2-octadec-11-enoyl-sn-glycerol 3-phosphate + H2O -> Glycerol 3-phosphate + 2 H+ + octadecenoate (n-C18:1) | cytosol | 3.1.1.5 | IIO_RS16155 or IIO_RS00700 | -
LPLIPAL2E120: Lysophospholipase L2 (2-acylglycerophosphoethanolamine, n-C12:0) | 2-Acyl-sn-glycero-3-phosphoethanolamine (n-C12:0) + H2O -> laurate + sn-Glycero-3-phosphoethanolamine + H+ | cytosol | 3.1.1.5 | IIO_RS00700 or IIO_RS16155 | -
LPLIPAL2E140: Lysophospholipase L2 (2-acylglycerophosphoethanolamine, n-C14:0) | 2-Acyl-sn-glycero-3-phosphoethanolamine (n-C14:0) + H2O -> sn-Glycero-3-phosphoethanolamine + H+ + tetradecanoate (n-C14:0) | cytosol | 3.1.1.5 | IIO_RS16155 or IIO_RS00700 | -
LPLIPAL2E141: Lysophospholipase L2 (2-acylglycerophosphoethanolamine, n-C14:1) | 2-Acyl-sn-glycero-3-phosphoethanolamine (n-C14:1) + H2O -> sn-Glycero-3-phosphoethanolamine + H+ + tetradecenoate (n-C14:1) | cytosol | 3.1.1.5 | IIO_RS00700 or IIO_RS16155 | -
LPLIPAL2E160: Lysophospholipase L2 (2-acylglycerophosphoethanolamine, n-C16:0) | 2-Acyl-sn-glycero-3-phosphoethanolamine (n-C16:0) + H2O -> sn-Glycero-3-phosphoethanolamine + H+ + Hexadecanoate (n-C16:0) | cytosol | 3.1.1.5 | IIO_RS00700 or IIO_RS16155 | -
LPLIPAL2E161: Lysophospholipase L2 (2-acylglycerophosphoethanolamine, n-C16:1) | 2-Acyl-sn-glycero-3-phosphoethanolamine (n-C16:1) + H2O -> sn-Glycero-3-phosphoethanolamine + H+ + Hexadecenoate (n-C16:1) | cytosol | 3.1.1.5 | IIO_RS00700 or IIO_RS16155 | -
LPLIPAL2E180: Lysophospholipase L2 (2-acylglycerophosphoethanolamine, n-C18:0) | 2-Acyl-sn-glycero-3-phosphoethanolamine (n-C18:0) + H2O -> sn-Glycero-3-phosphoethanolamine + H+ + octadecanoate (n-C18:0) | cytosol | 3.1.1.5 | IIO_RS00700 or IIO_RS16155 | -
LPLIPAL2E181: Lysophospholipase L2 (2-acylglycerophosphoethanolamine, n-C18:1) | 2-Acyl-sn-glycero-3-phosphoethanolamine (n-C18:1) + H2O -> sn-Glycero-3-phosphoethanolamine + H+ + octadecenoate (n-C18:1) | cytosol | 3.1.1.5 | IIO_RS00700 or IIO_RS16155 | -
LPLIPAL2G120: Lysophospholipase L2 (2-acylglycerophosphoglycerol, n-C12:0) | 2-Acyl-sn-glycero-3-phosphoglycerol (n-C12:0) + H2O -> laurate + Glycerophosphoglycerol + H+ | cytosol | 3.1.1.5 | IIO_RS16155 or IIO_RS00700 | -
LPLIPAL2G140: Lysophospholipase L2 (2-acylglycerophosphoglycerol, n-C14:0) | 2-Acyl-sn-glycero-3-phosphoglycerol (n-C14:0) + H2O -> Glycerophosphoglycerol + H+ + tetradecanoate (n-C14:0) | cytosol | 3.1.1.5 | IIO_RS16155 or IIO_RS00700 | -
LPLIPAL2G141: Lysophospholipase L2 (2-acylglycerophosphoglycerol, n-C14:1) | 2-Acyl-sn-glycero-3-phosphoglycerol (n-C14:1) + H2O -> Glycerophosphoglycerol + H+ + tetradecenoate (n-C14:1) | cytosol | 3.1.1.5 | IIO_RS16155 or IIO_RS00700 | -
LPLIPAL2G160: Lysophospholipase L2 (2-acylglycerophosphoglycerol, n-C16:0) | 2-Acyl-sn-glycero-3-phosphoglycerol (n-C16:0) + H2O -> Glycerophosphoglycerol + H+ + Hexadecanoate (n-C16:0) | cytosol | 3.1.1.5 | IIO_RS00700 or IIO_RS16155 | -
LPLIPAL2G161: Lysophospholipase L2 (2-acylglycerophosphoglycerol, n-C16:1) | 2-Acyl-sn-glycero-3-phosphoglycerol (n-C16:1) + H2O -> Glycerophosphoglycerol + H+ + Hexadecenoate (n-C16:1) | cytosol | 3.1.1.5 | IIO_RS00700 or IIO_RS16155 | -
LPLIPAL2G180: Lysophospholipase L2 (2-acylglycerophosphoglycerol, n-C18:0) | 2-Acyl-sn-glycero-3-phosphoglycerol (n-C18:0) + H2O -> Glycerophosphoglycerol + H+ + octadecanoate (n-C18:0) | cytosol | 3.1.1.5 | IIO_RS16155 or IIO_RS00700 | -
LPLIPAL2G181: Lysophospholipase L2 (2-acylglycerophosphoglycerol, n-C18:1) | 2-Acyl-sn-glycero-3-phosphoglycerol (n-C18:1) + H2O -> Glycerophosphoglycerol + H+ + octadecenoate (n-C18:1) | cytosol | 3.1.1.5 | IIO_RS16155 or IIO_RS00700 | -
MEAPCT: CTP:N-methylethanolamine-phosphate cytidylyltransferase | N-methylethanolaminium phosphate(1-) + CTP + H+ <-> CDP-N-methylethanolamine + Diphosphate | cytosol | - | WP_000288310.1 or IIO_RS27875 | -